Methane metabolism - Hydrogenophaga sp. PBC
KEGG pathway hyb00680
Organism: Hydrogenophaga sp. PBC (Prokaryotes > Bacteria > Betaproteobacteria > Hydrogenophaga)
The steps and any description are KEGG's general ones. This genome's genes are matched to them by orthology.
Class: Metabolism > Energy metabolism

Methane is metabolized principally by methanotrophs and methanogens in the global carbon cycle. Methanotrophs consume methane as the only source of carbon, while methanogens produce methane as a metabolic byproduct. Methylotrophs, which are microorganisms that can obtain energy for growth by oxidizing one-carbon compounds, such as methanol and methane, are situated between methanotrophs and methanogens. Methanogens can obtain energy for growth by converting a limited number of substrates to methane under anaerobic conditions. Three types of methanogenic pathways are known: CO2 to methane, methanol to methane, and acetate to methane. Methanogens use 2-mercaptoethanesulfonate (CoM; coenzyme M) as the terminal methyl carrier in methanogenesis and have four enzymes for CoM biosynthesis. Coenzyme B-Coenzyme M heterodisulfide reductase (Hdr), requiring for the final reaction steps of methanogenic pathway, is divided into two types: cytoplasmic HdrABC in most methanogens and membrane-bound HdrED in Methanosarcina species. In methanotrophs and methyltrophs methane is oxidized to form formaldehyde, which is at the diverging point for further oxidation to CO2 for energy source and assimilation for biosynthesis. There are three pathways that convert formaldehyde to C2 or C3 compounds: serine pathway, ribulose monophosphate pathway, and xylulose monophosphate pathway. The first two pathways are found in prokaryotes and the third is found in yeast. As a special case of methylotrophs, various amines can be used as carbon sources in trimethylamine metabolism.

Serine biosynthesis, glycerate-3P => serine (module M00020, complete in this genome)
(1) 3-Phospho-D-glycerate => 3-Phosphonooxypyruvate. 3-Phospho-D-glycerate + NAD+ <=> 3-Phosphonooxypyruvate + NADH + H+ (R01513, EC 1.1.1.95). Catalysed by D-3-phosphoglycerate dehydrogenase / 2-oxoglutarate reductase: Q5W_11260.
(2) 3-Phosphonooxypyruvate => O-Phospho-L-serine. O-Phospho-L-serine + 2-Oxoglutarate <=> 3-Phosphonooxypyruvate + L-Glutamate (R04173, EC 2.6.1.52). Catalysed by phosphoserine aminotransferase: Q5W_06485.
(3) O-Phospho-L-serine => L-Serine. O-Phospho-L-serine + H2O <=> L-Serine + Orthophosphate (R00582, EC 3.1.3.3). Catalysed by phosphoserine phosphatase: Q5W_12155.

Formaldehyde assimilation, serine pathway (module M00346, partly present)
(1) Glycine => L-Serine. 5,10-Methylenetetrahydrofolate + Glycine + H2O <=> Tetrahydrofolate + L-Serine (R00945, EC 2.1.2.1). Catalysed by glycine hydroxymethyltransferase: glyA (Q5W_07325).
(2) L-Serine => Hydroxypyruvate. L-Serine + Glyoxylate <=> Hydroxypyruvate + Glycine (R00588, EC 2.6.1.45). Catalysed by alanine-glyoxylate transaminase / serine-glyoxylate transaminase / serine-pyruvate transaminase: Q5W_07110.
(3) Hydroxypyruvate => D-Glycerate. Reaction R01388. No gene is listed for this step.
(4) D-Glycerate => 2-Phospho-D-glycerate. D-Glycerate + ATP <=> 2-Phospho-D-glycerate + ADP (R08572, EC 2.7.1.165). Catalysed by glycerate 2-kinase: Q5W_03245.
(5) 2-Phospho-D-glycerate <=> Phosphoenolpyruvate. 2-Phospho-D-glycerate <=> Phosphoenolpyruvate + H2O (R00658, EC 4.2.1.11). Catalysed by enolase 1/2/3: Q5W_12545.
(6) Phosphoenolpyruvate => Oxaloacetate. Orthophosphate + Oxaloacetate <=> H2O + Phosphoenolpyruvate + CO2 (R00345, EC 4.1.1.31). Catalysed by phosphoenolpyruvate carboxylase: Q5W_03170.
(7) Oxaloacetate => (S)-Malate. (S)-Malate + NAD+ <=> Oxaloacetate + NADH + H+ (R00342, EC 1.1.1.37). Catalysed by malate dehydrogenase: Q5W_14920.
(8) (S)-Malate => L-Malyl-CoA. Reaction R01256. No gene is listed for this step.
(9) L-Malyl-CoA => Glyoxylate. Reaction R00473. No gene is listed for this step.
(10) Glyoxylate => Glycine. Reaction R00588 (Q5W_07110), as in step 2 of module M00346.

Formaldehyde assimilation, xylulose monophosphate pathway (module M00344, partly present)
(1) Formaldehyde => Glycerone. Reaction R01440. No gene is listed for this step.
(2) Glycerone => Glycerone phosphate. Reaction R01011. No gene is listed for this step.
(3) Glycerone phosphate <=> D-Fructose 1,6-bisphosphate. D-Fructose 1,6-bisphosphate <=> Glycerone phosphate + D-Glyceraldehyde 3-phosphate (R01068, EC 4.1.2.13). Catalysed by fructose-bisphosphate aldolase, class II: Q5W_19090.
(4) D-Fructose 1,6-bisphosphate => D-Fructose 6-phosphate. D-Fructose 1,6-bisphosphate + H2O <=> D-Fructose 6-phosphate + Orthophosphate (R00762, EC 3.1.3.11). Catalysed by fructose-1,6-bisphosphatase I: Q5W_03730.

Further reactions
* Acetate <=> Acetyl phosphate. ATP + Acetate <=> ADP + Acetyl phosphate (R00315, EC 2.7.2.1). Catalysed by acetate kinase: Q5W_09995.
* Acetate <=> Acetyl-CoA. ATP + Acetate + CoA <=> AMP + Diphosphate + Acetyl-CoA (R00235, EC 6.2.1.1). Catalysed by acetyl-CoA synthetase: Q5W_03760, Q5W_10430, Q5W_13100.
* (2R)-3-Sulfolactate => 3-Sulfopyruvate. (2R)-3-Sulfolactate + NAD+ <=> 3-Sulfopyruvate + NADH + H+ (R07136, EC 1.1.1.37). Catalysed by malate dehydrogenase: Q5W_14920.
* L-Serine => 5,10-Methylenetetrahydromethanopterin. L-Serine + 5,6,7,8-Tetrahydromethanopterin <=> 5,10-Methylenetetrahydromethanopterin + Glycine + H2O (R09099, EC 2.1.2.1). Catalysed by glycine hydroxymethyltransferase: glyA.
* 2-Phospho-D-glycerate <=> 3-Phospho-D-glycerate (R01518, EC 5.4.2.11). Catalysed by 2,3-bisphosphoglycerate-dependent phosphoglycerate mutase: gpmA (Q5W_16495); 2,3-bisphosphoglycerate-dependent phosphoglycerate mutase: Q5W_00460.
* Formate => CO2. Formate + NAD+ <=> H+ + CO2 + NADH (R00519, EC 1.17.1.9). Catalysed by formate dehydrogenase major subunit: Q5W_00230, Q5W_12485, Q5W_12490, Q5W_16315; formate dehydrogenase iron-sulfur subunit: Q5W_12480, Q5W_16310; formate dehydrogenase subunit gamma: Q5W_12475, Q5W_16300; formate dehydrogenase beta subunit: Q5W_00225.
* Pyruvate => Phosphoenolpyruvate. ATP + Pyruvate + H2O <=> AMP + Phosphoenolpyruvate + Orthophosphate (R00199, EC 2.7.9.2). Catalysed by pyruvate, water dikinase: Q5W_08600.
* S-(Hydroxymethyl)glutathione => S-Formylglutathione. S-(Hydroxymethyl)glutathione + NAD+ <=> S-Formylglutathione + NADH + H+ (R06983, EC 1.1.1.284). Catalysed by S-(hydroxymethyl)glutathione dehydrogenase / alcohol dehydrogenase: Q5W_15050.
* S-Formylglutathione => Formate. S-Formylglutathione + H2O <=> Formate + Glutathione (R00527, EC 3.1.2.12). Catalysed by S-formylglutathione hydrolase: Q5W_15045.

Modules complete in this genome
* Serine biosynthesis, glycerate-3P => serine (M00020)
